Anaplerotic Reactions in Cloacibacillus evryensis DSM 19522
Subsystem of EMBL GEMs Cloacibacillus evryensis DSM 19522, a genome-scale metabolic model of Cloacibacillus evryensis DSM 19522. It holds 4 reactions and 4 genes.
The model file names no subsystems; reactions are grouped by the subsystem or pathway that their identifiers have in BiGG, VMH, KEGG or MetaCyc, so a group may be only a fragment of its pathway.

1. Malic enzyme (NAD) (ME1), EC 1.1.1.39
   L-Malate + Nicotinamide adenine dinucleotide → CO2 + Nicotinamide adenine dinucleotide - reduced + Pyruvate  (cytosol)
   Genes: CLOEV_RS00345 [WP_034441247_1]

2. Malic enzyme (NADP) (ME2), EC 1.1.1.40
   L-Malate + Nicotinamide adenine dinucleotide phosphate → CO2 + Nicotinamide adenine dinucleotide phosphate - reduced + Pyruvate  (cytosol)
   Genes: CLOEV_RS00345 [WP_034441247_1]

3. Inorganic diphosphatase (PPA), EC 3.6.1.1
   H2O + Diphosphate → H+ + 2 Phosphate  (cytosol)
   Genes: surE [WP_008712698_1] or mazG [WP_034442574_1] or CLOEV_RS14375 [WP_034444594_1]

4. Inorganic triphosphatase (PPA2), EC 3.6.1.25
   H2O + Inorganic triphosphate → H+ + Phosphate + Diphosphate  (cytosol)
   Genes: surE [WP_008712698_1] or CLOEV_RS14375 [WP_034444594_1]

Genes: CLOEV_RS00345, surE, mazG, CLOEV_RS14375